One subsystem of ModelinRefCondition_eig3p (SystemsBioinformatics/cbmpy), a genome-scale metabolic model of an organism or community that the file does not name: 13 reactions.
The model file names no subsystems; reactions are grouped by the subsystem or pathway that their identifiers have in BiGG, VMH, KEGG or MetaCyc, so a group may be only a fragment of its pathway.

reaction | equation | compartment | EC | gene rule | PMID
Geranylgeranyl-diphosphate_geranylgeranyl-diphosphate geranylgeranyltransferase | 2 Geranylgeranyl diphosphate -> Diphosphate + Prephytoene diphosphate | cytosol | 2.5.1.32, 2.5.1.99 | - | -
prephytoene diphosphate_geranylgeranyl-diphosphategeranylgeranyltransferase | Prephytoene diphosphate -> Diphosphate + Phytoene | cytosol | - | - | -
Phytoene dehydrogenase | NAD+ + Phytoene -> H+ + NADH + Phytofluene | cytosol | - | - | -
Phytofluene dehydrogenase(2) | NADP+ + Phytofluene -> H+ + NADPH + zeta-Carotene | cytosol | - | - | -
zeta-carotene desaturase | H+ + O2 + NADPH + zeta-Carotene -> 2 H2O + NADP+ + Neurosporene | cytosol | - | - | -
zeta-carotene desaturase(2) | H+ + O2 + NADPH + Neurosporene -> 2 H2O + NADP+ + Lycopene | cytosol | - | - | -
Lycopene cyclase | Lycopene -> gamma-Carotene | cytosol | 5.5.1.19 | - | -
gamma carotene bcyclase | gamma-Carotene -> beta-Carotene | cytosol | 5.5.1.19 | - | -
beta-carotene ketolase | O2 + beta-Carotene -> H2O + Echinenone | cytosol | 1.13.99, 1.14.99 | - | -
beta-carotene hydroxylase | H+ + O2 + NADPH + beta-Carotene -> H2O + NADP+ + beta-Cryptoxanthin | cytosol | - | - | -
beta-carotene hydroxylase | H+ + O2 + NADPH + beta-Cryptoxanthin -> H2O + NADP+ + Zeaxanthin | cytosol | - | - | -
Phytofluene dehydrogenase | NAD+ + Phytofluene -> H+ + NADH + zeta-Carotene | cytosol | - | - | -
Phytoene dehydrogenase(2) | NADP+ + Phytoene -> H+ + NADPH + Phytofluene | cytosol | - | - | -

Subsystem: Carotenoid biosynthesis